# De Novo Triacylglycerol Biosynthesis TG(14:1(9Z)/16:0/18:2(9Z,12Z)) (SMP0088410, PW089429)

Organism: Rattus norvegicus
Category: Metabolic

## Description
A triglyceride (TG, triacylglycerol, TAG, or triacylglyceride) is an ester derived from glycerol and three fatty acids. Triglycerides are the main constituents of body fat in humans and other animals, as well as vegetable fat. They are also present in the blood to enable the bidirectional transference of adipose fat and blood glucose from the liver, and are a major component of human skin oils (Wikipedia). De novo biosynthesis of triglycerides is also known as the phosphatidic acid pathway, and it is mainly associated with the liver and adipose tissue. All membrane-localized enzymes are coloured dark green in the image. First, dihydroxyacetone phosphate (or glycerone phosphate) from glycolysis is used by the cytosolic enzyme glycerol-3-phosphate dehydrogenase [NAD(+)] to synthesize sn-glycerol 3-phosphate. Second, the mitochondrial outer membrane enzyme glycerol-3-phosphate acyltransferase esterifies an acyl-group to the sn-1 position of sn-glycerol 3-phosphate to form 1-acyl-sn-glycerol 3-phosphate (lysophosphatidic acid or LPA). The next three steps are localized to the endoplasmic reticulum membrane. The enzyme 1-acyl-sn-glycerol-3-phosphate acyltransferase converts LPA into phosphatidic acid (1,2-diacyl-sn-glycerol 3-phosphate) by esterifying an acyl-group to the sn-2 position of the glycerol backbone. Next, magnesium-dependent phosphatidate phosphatase catalyzes the conversion of phosphatidic acid into diacylglycerol. Last, the enzyme diacylglycerol O-acyltransferase synthesizes triacylglycerol from diacylglycerol and a fatty acyl-CoA.

## Proteins
Glycerol-3-phosphate dehydrogenase [NAD(+)] (Gpd1l, D3ZAP9); Glycerol-3-phosphate acyltransferase 2, mitochondrial (Gpat2, D3ZI76); 1-acylglycerol-3-phosphate O-acyltransferase 1; Lipin 2; Diacylglycerol O-acyltransferase 1 (Dgat1, Q9ERM3)

## Metabolites
Coenzyme A; DG(14:1(9Z)/16:0/0:0); Dihydroxyacetone phosphate; Glycerol 3-phosphate; Hydrogen Ion; LPA(14:1(9Z)/0:0); Linoleoyl-CoA; Myristoleoyl-CoA; NAD; NADH; PA(14:1(9Z)/16:0); Palmityl-CoA; Phosphate; TG(14:1(9Z)/16:0/18:2(9Z,12Z)); Water

## Steps
1. NADH + Dihydroxyacetone phosphate + Hydrogen Ion => NAD + Glycerol 3-phosphate; catalysed by Glycerol-3-phosphate dehydrogenase [NAD(+)], cytoplasmic (Gpd1l)
2. Myristoleoyl-CoA + Glycerol 3-phosphate => Coenzyme A + LPA(14:1(9Z)/0:0); catalysed by Glycerol-3-phosphate acyltransferase 2, mitochondrial (Gpat2)
3. Transport: LPA(14:1(9Z)/0:0) [Mitochondrial Outer Membrane] => LPA(14:1(9Z)/0:0) [Endoplasmic Reticulum Membrane]
4. Palmityl-CoA + LPA(14:1(9Z)/0:0) => Coenzyme A + PA(14:1(9Z)/16:0); catalysed by 1-acylglycerol-3-phosphate O-acyltransferase 1
5. Water + PA(14:1(9Z)/16:0) => Phosphate + DG(14:1(9Z)/16:0/0:0); catalysed by Lipin 2
6. Linoleoyl-CoA + DG(14:1(9Z)/16:0/0:0) => Coenzyme A + TG(14:1(9Z)/16:0/18:2(9Z,12Z)); catalysed by Diacylglycerol O-acyltransferase (Dgat1)

## Linked pathways
Glycolysis via Dihydroxyacetone phosphate